Bl_obeum_A2162 (cumbof/muODE): glycogen biosynthesis I (from ADP-D-Glucose)
Organism: an organism or community that the file does not name
5 reactions and 1 gene.

- Glucose-1-phosphate ⇌ D-glucose-6-phosphate in the cytosol. alpha-D-Glucose 1-phosphate 1,6-phosphomutase (EC 5.4.2.2), encoded by NZ_DS483518_1_244.
- Ribose 1-phosphate ⇌ ribose-5-phosphate in the cytosol. D-Ribose 1,5-phosphomutase (EC 5.4.2.2), encoded by NZ_DS483518_1_244.
- alpha-D-Hexose 1-phosphate ⇌ alpha-D-Hexose 6-phosphate in the cytosol. alpha-D-Hexose 1-phosphate 1,6-phosphomutase (EC 5.4.2.2), encoded by NZ_DS483518_1_244.
- Glucose-1-phosphate ⇌ beta-D-Glucose 6-phosphate in the cytosol. alpha-D-glucose 1,6-phosphomutase (EC 5.4.2.2), encoded by NZ_DS483518_1_244.
- Ribose 1-phosphate ⇌ alpha-D-Ribose 5-phosphate in the cytosol. D-Ribose 1,5-phosphomutase (EC 5.4.2.2), encoded by NZ_DS483518_1_244.